# Cardiolipin Biosynthesis CL(10:0/18:1(11Z)/20:1(13Z)/20:1(13Z)) (SMP0004938, PW005736)

Organism: Saccharomyces cerevisiae
Category: Metabolite Pathway / Metabolic

## Description
The biosynthesis of cardiolipin (CL) begins in the endoplasmic reticulum. Glycerone phosphate interacts with an NADPH resulting in the release of NADP and glycerol 3-phosphate. Glycerol 3-phosphate reacts with glycerol-3-phosphate O-acyltransferase resulting in the release of 1-acyl-sn-glycerol 3-phosphate (lysophosphatidic acid or LysoPA). The resulting compound reacts with an acyl-CoA via lysophosphatidate acyltransferase, resulting in the release of a phosphatidic acid (PA or 1,2-diacyl-sn-glycerol 3-phosphate). Phosphatidic acid is transported to the mitochondrial outer membrane. Once in, it gets transported into the mitochondrial inner membrane. The phosphatidic acid reacts with cytidine triphosphate through a phosphatidate cytidyltransferase resulting in the release of a CDP-diacylglycerol (CDP-DG). The resulting compound reacts with a glycerol 3-phosphate through a CDP-diacylglycerol-glycerol-3-phosphate 3-phosphatidyltransferase resulting in the release of cytidine monophosphate and phosphatidylglycerophosphate (PGP). PGP reacts with phosphatidylglycerophosphatase GEP4 resulting in the release of phosphatidylglycerol (PG). PG reacts with a CDP-DG through a cardiolipin synthase resulting in the release of CL and cytidine monophosphate. Cardiolipin remodelling begins with the removal of an acyl chain to form 1-monolysocardiolipin (1-MLCL) via the lipase Cld1p. This is followed by the enzyme Taz1p transferring an acyl chain from a phospholipid (e.g. phosphatidylcholine) to reform cardiolipin.

## Reactions
1. Hydrogen Ion + Glycerone phosphate + NADPH => NADP + Glycerol 3-phosphate
2. (2E)-Hexadecenoyl-CoA + Glycerol 3-phosphate => Coenzyme A + 1-palmitoylglycerol 3-phosphate; catalysed by Glycerol-3-phosphate O-acyltransferase (GPT2, SCT1)
3. Palmityl-CoA + 1-palmitoylglycerol 3-phosphate => Coenzyme A + PA(10:0/18:1(11Z)); catalysed by oleoyl-CoA: lysophosphatidate acyltransferase (LOA1, ALE1, TGL4, SLC1, TGL5)
4. Transport: PA(10:0/18:1(11Z)) [Mitochondrial Outer Membrane] => PA(10:0/18:1(11Z)) [Inner Membrane]; transporter: Ups1/Mdm35p heterodimer (UPS1, MDM35)
5. Transport: PA(10:0/18:1(11Z)) [Endoplasmic Reticulum] => PA(10:0/18:1(11Z)) [Mitochondrial Outer Membrane]; transporter: ERMES COMPLEX (MMM1, MDM12, MDM10, MDM34)
6. Cytidine triphosphate + Hydrogen Ion + PA(10:0/18:1(11Z)) => Pyrophosphate + CDP-DG(10:0/18:1(11Z)); catalysed by Phosphatidate cytidylyltransferase (CDS1, TAM41); EC 2.7.7.41
7. CDP-DG(10:0/18:1(11Z)) + Glycerol 3-phosphate => Cytidine monophosphate + PGP(16:0/16:0) + Hydrogen Ion; catalysed by CDP-diacylglycerol--glycerol-3-phosphate 3-phosphatidyltransferase (PGS1); EC 2.7.8.5
8. Water + PGP(16:0/16:0) => PG(16:0/16:0) + Phosphate; catalysed by Phosphatidylglycerophosphatase GEP4, mitochondrial (GEP4); EC 3.1.3.27
9. PG(16:0/16:0) + CDP-DG(20:1(13Z)/20:1(13Z)) => Cytidine monophosphate + CL(10:0/18:1(11Z)/20:1(13Z)/20:1(13Z)) + Hydrogen Ion; catalysed by Cardiolipin synthase (CMP-forming) (CRD1); EC 2.7.8.41
10. CL(10:0/18:1(11Z)/20:1(13Z)/20:1(13Z)) => CL(10:0/18:1(11Z)/20:1(13Z)/20:1(13Z)) (the change is not specified)
11. CL(10:0/18:1(11Z)/20:1(13Z)/20:1(13Z)) => 1-MLCL(0:0/16:0/16:0/16:0); catalysed by lipase Cldp1 (CENPK1137D_3078)
12. 1-MLCL(0:0/16:0/16:0/16:0) => 2-MLCL(16:0/16:0/16:0/0:0)
13. 2-MLCL(16:0/16:0/16:0/0:0) => 2-MLCL(16:0/16:0/16:0/0:0) (the change is not specified)
14. 2-MLCL(16:0/16:0/16:0/0:0) => CL(10:0/18:1(11Z)/20:1(13Z)/20:1(13Z)); catalysed by transacylase Taz1p (CENPK1137D_1833)

## Proteins
Glycerol-3-phosphate O-acyltransferase 2 (GPT2, P36148); Glycerol-3-phosphate O-acyltransferase 1 (SCT1, P32784); acyl-CoA:lyso-phospholipid acyltransferase (ALE1, Q08548); Probable 1-acyl-sn-glycerol-3-phosphate acyltransferase (SLC1, P33333); Lipase 4 (TGL4, P36165); Lysophosphatidic acid:oleoyl-CoA acyltransferase 1 (LOA1, Q06508); Lipase 5 (TGL5, Q12043); CDP-diacylglycerol--glycerol-3-phosphate 3-phosphatidyltransferase (PGS1, P25578); Phosphatidate cytidylyltransferase, mitochondrial (TAM41, P53230); Phosphatidylglycerophosphatase GEP4, mitochondrial (GEP4, P38812); Protein UPS1, mitochondrial (UPS1, Q05776); Mitochondrial distribution and morphology protein 34 (MDM34, P53083); Phosphatidate cytidylyltransferase (CDS1, P38221); Mitochondrial distribution and morphology protein 35 (MDM35, O60200); Maintenance of mitochondrial morphology protein 1 (MMM1, P41800); Mitochondrial distribution and morphology protein 10 (MDM10, P18409); Mitochondrial distribution and morphology protein 12 (MDM12, Q92328); Cardiolipin synthase (CMP-forming) (CRD1, Q07560); lipase Cldp1 (CENPK1137D_3078, N1P9W4); transacylase Taz1p (CENPK1137D_1833, N1NWI7)

## Metabolites
(2E)-Hexadecenoyl-CoA; 1-MLCL(0:0/16:0/16:0/16:0); 1-palmitoylglycerol 3-phosphate; 2-MLCL(16:0/16:0/16:0/0:0); CDP-DG(10:0/18:1(11Z)); CDP-DG(20:1(13Z)/20:1(13Z)); CL(10:0/18:1(11Z)/20:1(13Z)/20:1(13Z)); Coenzyme A; Cytidine monophosphate; Cytidine triphosphate; Glycerol 3-phosphate; Glycerone phosphate; Hydrogen Ion; NADP; NADPH; PA(10:0/18:1(11Z)); PG(16:0/16:0); PGP(16:0/16:0); Palmityl-CoA; Phosphate; Pyrophosphate; Water

## References
PMID 8196651, PMID 7961476, PMID 15210723, PMID 7476212, PMID 8789261, PMID 9169874, PMID 11544256, PMID 8196765, PMID 24374639, PMID 7608137, PMID 1332308, PMID 8972579, PMID 8203164